# Cardiolipin Biosynthesis CL(a-15:0/i-15:0/17:0/20:0) (SMP0508771, PW535227)

Organism: Mus musculus
Category: Metabolite Pathway / Metabolic
Propagated by homology from PW411193

## Reactions among these elements
1. Dihydroxyacetone phosphate + NADH => Glycerol 3-phosphate + NAD; catalysed by Glycerol-3-phosphate dehydrogenase [NAD(+)], cytoplasmic (Gpd1)

## Proteins
Glycerol-3-phosphate dehydrogenase [NAD(+)], cytoplasmic (Gpd1, P13707); Glycerol-3-phosphate dehydrogenase [NAD(+)], cytoplasmic (Gpd1, Q5DTS5); 1-Acyl-sn-glycerol-3-phosphate acyltransferase epsilon (Agpat5, Q9D1E8); 1-acyl-sn-glycerol-3-phosphate acyltransferase epsilon (Agpat5, Q8CGN6); Phosphatidate cytidylyltransferase 2 (Cds2, Q99L43); Phosphatidate cytidylyltransferase 2 (Cds2, Q6NSU1); CDP-diacylglycerol--glycerol-3-phosphate 3-phosphatidyltransferase, mitochondrial (Pgs1, Q8BHF7); CDP-diacylglycerol--glycerol-3-phosphate 3-phosphatidyltransferase, mitochondrial (Pgs1, Q8R4R7); Phosphatidylglycerophosphatase and protein-tyrosine phosphatase 1 (Ptpmt1, Q66GT5); Phosphatidylglycerophosphatase and protein-tyrosine phosphatase 1 (Ptpmt1, Q9D622); Glycerol-3-phosphate acyltransferase; Cardiolipin synthase

## Genes in the diagram
Gpam, Crls1

## Metabolites
Anteisopentadecanoyl-CoA; CDP-DG(a-15:0/i-15:0); Coenzyme A; Cytidine monophosphate; Cytidine triphosphate; Dihydroxyacetone phosphate; Glycerol 3-phosphate; Hydrogen Ion; Isopentadecanoyl-CoA; NAD; NADH; PG(16:0/16:0); Phosphate; Pyrophosphate; Water

## Description
Cardiolipin (CL) is an important component of the inner mitochondrial membrane where it constitutes about 20% of the total lipid composition. It is essential for the optimal function of numerous enzymes that are involved in mitochondrial energy metabolism (Wikipedia). Cardiolipin biosynthesis occurs mainly in the mitochondria, but there also exists an alternative synthesis route for CDP-diacylglycerol that takes place in the endoplasmic reticulum. This second route may supplement this pathway. All membrane-localized enzymes are coloured dark green in the image. First, dihydroxyacetone phosphate (or glycerone phosphate) from glycolysis is used by the cytosolic enzyme glycerol-3-phosphate dehydrogenase [NAD(+)] to synthesize sn-glycerol 3-phosphate. Second, the mitochondrial outer membrane enzyme glycerol-3-phosphate acyltransferase esterifies an acyl-group to the sn-1 position of sn-glycerol 3-phosphate to form 1-acyl-sn-glycerol 3-phosphate (lysophosphatidic acid or LPA). Third, the enzyme 1-acyl-sn-glycerol-3-phosphate acyltransferase converts LPA into phosphatidic acid (PA or 1,2-diacyl-sn-glycerol 3-phosphate) by esterifying an acyl-group to the sn-2 position of the glycerol backbone. PA is then transferred to the inner mitochondrial membrane to continue cardiolipin synthesis. Fourth, magnesium-dependent phosphatidate cytidylyltransferase catalyzes the conversion of PA into CDP-diacylglycerol. Fifth, CDP-diacylglycerol--glycerol-3-phosphate 3-phosphatidyltransferase synthesizes phosphatidylglycerophosphate (PGP). Sixth, phosphatidylglycerophosphatase and protein-tyrosine phosphatase dephosphorylates PGP to form phosphatidylglycerol (PG). Last, cardiolipin synthase catalyzes the synthesis of cardiolipin by transferring a phosphatidyl group from a second CDP-diacylglycerol to PG. It requires a divalent metal cation cofactor.

## References
PMID 3027100, PMID 3755721, PMID 3015943, PMID 1721057, PMID 16682971, PMID 16141072